Transport, solvent extrusion in an organism or community that the file does not name
Subsystem of NP_bin_60_pep (JianfengLiu1/Biohydrogen_GEMs_iMeta), a genome-scale metabolic model of an organism or community that the file does not name. It holds 7 reactions and 3 genes.
The model file names no subsystems; reactions are grouped by the subsystem or pathway that their identifiers have in BiGG, VMH, KEGG or MetaCyc, so a group may be only a fragment of its pathway.

- Ampicillin [periplasm] + H+ [periplasm] -> Ampicillin [extracellular space] + H+ [cytosol]. Ampicilin  transport out via proton antiport TtgABC system  periplasmexternal, encoded by NP_bin_60_GM000298 and NP_bin_60_GM000299.
- Chloramphenicol [cytosol] + H+ [periplasm] -> Chloramphenicol [extracellular space] + H+ [cytosol]. Chloramphenicol extrusion, encoded by NP_bin_60_GM000298 and NP_bin_60_GM000299.
- Formaldehyde [cytosol] + H+ [periplasm] -> Formaldehyde [extracellular space] + H+ [cytosol]. Formaldehyde extrusion pump, encoded by NP_bin_60_GM001348.
- H+ [periplasm] + Indole [cytosol] -> H+ [cytosol] + Indole [extracellular space]. Indole transport out via proton antiport  cytosolexternal, encoded by NP_bin_60_GM000298 and NP_bin_60_GM000299.
- H+ [periplasm] + M-Xylene [periplasm] -> H+ [cytosol] + M-Xylene [extracellular space]. M xylene transport out via proton antiport  periplasmexternal, encoded by NP_bin_60_GM000298 and NP_bin_60_GM000299.
- H+ [periplasm] + Toluene [cytosol] -> H+ [cytosol] + Toluene [extracellular space]. Toluene  transport out via proton antiport  cytosolexternal, encoded by NP_bin_60_GM000298 and NP_bin_60_GM000299.
- H+ [periplasm] + Tetracycline [cytosol] -> H+ [cytosol] + Tetracycline [extracellular space]. Tetracycline transport via TtgABC  system, encoded by NP_bin_60_GM000298 and NP_bin_60_GM000299.

Genes: NP_bin_60_GM000298, NP_bin_60_GM000299, NP_bin_60_GM001348